A KEGG organism pathway
Organism: Ensifer adhaerens Casida A (Prokaryotes > Bacteria > Alphaproteobacteria > Ensifer)
Derived from the reference map by orthology, which does not show that the pathway is active here.

[Reactions]
1,3,4,6-Tetrachloro-1,4-cyclohexadiene => 2,4,5-Trichloro-2,5-cyclohexadiene-1-ol. 1,3,4,6-Tetrachloro-1,4-cyclohexadiene + H2O <=> 2,4,5-Trichloro-2,5-cyclohexadiene-1-ol + Hydrochloric acid (R05369, EC 3.8.1.5). Catalysed by haloalkane dehalogenase: FA04_14845.
2,4,5-Trichloro-2,5-cyclohexadiene-1-ol => 2,5-Dichloro-2,5-cyclohexadiene-1,4-diol. 2,4,5-Trichloro-2,5-cyclohexadiene-1-ol + H2O <=> 2,5-Dichloro-2,5-cyclohexadiene-1,4-diol + Hydrochloric acid (R05370, EC 3.8.1.5). Catalysed by haloalkane dehalogenase: FA04_14845.
Chloroacetic acid => Glycolate. Chloroacetic acid + H2O <=> Glycolate + Hydrochloric acid (R05287, EC 3.8.1.2, 3.8.1.3). Catalysed by 2-haloacid dehalogenase: FA04_03405; haloacetate dehalogenase: FA04_33885.
4-Chlorocatechol => 3-Chloro-cis,cis-muconate. 4-Chlorocatechol + Oxygen <=> 3-Chloro-cis,cis-muconate (R04258, EC 1.13.11.1). Catalysed by catechol 1,2-dioxygenase: FA04_20350, FA04_27050.
3-Chloro-cis,cis-muconate => Protoanemonin. 3-Chloro-cis,cis-muconate <=> Protoanemonin + Hydrochloric acid + CO2 (R05390, EC 5.5.1.1). Catalysed by muconate cycloisomerase: FA04_27060.
4-Chlorocatechol => 5-Chloro-2-hydroxymuconic semialdehyde. 4-Chlorocatechol + Oxygen <=> 5-Chloro-2-hydroxymuconic semialdehyde (R05406, EC 1.13.11.2). Catalysed by catechol 2,3-dioxygenase: FA04_03590.
beta-1,2,3,4,5,6-Hexachlorocyclohexane => beta-2,3,4,5,6-Pentachlorocyclohexanol. beta-1,2,3,4,5,6-Hexachlorocyclohexane + H2O <=> beta-2,3,4,5,6-Pentachlorocyclohexanol + Hydrochloric acid (R07669, EC 3.8.1.5). Catalysed by haloalkane dehalogenase: FA04_14845.
beta-2,3,4,5,6-Pentachlorocyclohexanol => beta-2,3,5,6-Tetrachloro-1,4-cyclohexanediol. beta-2,3,4,5,6-Pentachlorocyclohexanol + H2O <=> beta-2,3,5,6-Tetrachloro-1,4-cyclohexanediol + Hydrochloric acid (R07670, EC 3.8.1.5). Catalysed by haloalkane dehalogenase: FA04_14845.
Tetrachlorocatechol => Tetrachloro-cis,cis-muconate. Tetrachlorocatechol + Oxygen <=> Tetrachloro-cis,cis-muconate (R09134, EC 1.13.11.1). Catalysed by catechol 1,2-dioxygenase: FA04_20350, FA04_27050.

This pathway is Chlorocyclohexane and chlorobenzene degradation - Ensifer adhaerens Casida A.
KEGG pathway eah00361
Class: Metabolism > Xenobiotics biodegradation and metabolism
